One subsystem of Lactobacillus_salivarius (ChildrenGutMicrobialGEMs), a genome-scale metabolic model of Ligilactobacillus salivarius: 20 reactions.

- 2-Phospho-D-glycerate ⇌ H2O + Phosphoenolpyruvate in the cyrosol. 2-Phospho-D-glycerate hydro-lyase (EC 4.2.1.11), no gene assigned.
- ATP + Pyruvate ⇌ ADP + Phosphoenolpyruvate in the cyrosol. ATP:pyruvate O2-phosphotransferase (EC 2.7.1.40), no gene assigned.
- H2O + Arbutin-6P → beta-D-Glucose 6-phosphate + Quinol in the cyrosol. Arbutin 6-phosphate glucohydrolase (EC 3.2.1.86), no gene assigned.
- beta-D-Glucose 6-phosphate ⇌ D-fructose-6-phosphate in the cyrosol. beta-D-Glucose 6-phosphate ketol-isomerase (EC 5.3.1.9), no gene assigned.
- ATP + beta-D-Glucose ⇌ ADP + beta-D-Glucose 6-phosphate in the cyrosol. ATP:D-glucose 6-phosphotransferase (EC 2.7.1.1), no gene assigned.
- D-glucose-6-phosphate ⇌ beta-D-Glucose 6-phosphate in the cyrosol. alpha-D-Glucose 6-phosphate ketol-isomerase (EC 5.1.3.15), no gene assigned.
- Glucose-1-phosphate ⇌ D-glucose-6-phosphate in the cyrosol. alpha-D-Glucose 1-phosphate 1,6-phosphomutase (EC 5.4.2.2), no gene assigned.
- D-Glucose ⇌ beta-D-Glucose in the cyrosol. alpha-D-Glucose 1-epimerase (EC 5.1.3.3), no gene assigned.
- NAD + L-Lactate ⇌ H+ + NADH + Pyruvate in the cyrosol. (S)-Lactate:NAD+ oxidoreductase (EC 1.1.1.27), no gene assigned.
- H+ + Pyruvate + TPP → CO2 + 2-Hydroxyethyl-ThPP in the cyrosol. pyruvate:thiamin diphosphate acetaldehydetransferase (EC 1.2.4.1), no gene assigned.
- Lipoamide + 2-Hydroxyethyl-ThPP ⇌ TPP + S-Acetyldihydrolipoamide in the cyrosol. 2-(alpha-Hydroxyethyl)thiamine diphosphate:lipoamide (EC 1.2.4.1), no gene assigned.
- Acetyl-CoA + Dihydrolipoamide ⇌ CoA + S-Acetyldihydrolipoamide in the cyrosol. acetyl-CoA:enzyme N6-(dihydrolipoyl)lysine S-acetyltransferase (EC 2.3.1.12), no gene assigned.
- NAD + Ethanol ⇌ H+ + NADH + Acetaldehyde in the cyrosol. Ethanol:NAD+ oxidoreductase (EC 1.1.1.1), no gene assigned.
- H2O + Salicin-6P → beta-D-Glucose 6-phosphate + Saligenin in the cyrosol. Salicin 6-phosphate glucohydrolase (EC 3.2.1.86), no gene assigned.
- 2-Phospho-D-glycerate ⇌ 3-Phosphoglycerate in the cyrosol. 2-Phospho-D-glycerate 2,3-phosphomutase (EC 5.4.2.1), no gene assigned.
- H+ + ATP + 3-Phosphoglycerate ⇌ ADP + 1,3-Bisphospho-D-glycerate in the cyrosol. ATP:3-phospho-D-glycerate 1-phosphotransferase (EC 2.7.2.3), no gene assigned.
- Phosphate + NAD + Glyceraldehyde3-phosphate ⇌ NADH + 1,3-Bisphospho-D-glycerate in the cyrosol. D-Glyceraldehyde-3-phosphate:NAD+ oxidoreductase(phosphorylating) (EC 1.2.1.12), no gene assigned.
- 3 H+ + 3-Phosphoglycerate + 2 Reducedferredoxin → H2O + Glyceraldehyde3-phosphate + 2 Oxidizedferredoxin in the cyrosol. D-glyceraldehyde-3-phosphate:ferredoxin oxidoreductase (EC 1.2.7.5), encoded by unknown gene.
- Glyceraldehyde3-phosphate ⇌ Glycerone-phosphate in the cyrosol. D-Glyceraldehyde-3-phosphate ketol-isomerase (EC 5.3.1.1), no gene assigned.
- H+ + ATP + Oxaloacetate → ADP + CO2 + Phosphoenolpyruvate in the cyrosol. ATP:oxaloacetate carboxy-lyase (transphosphorylating) (EC 4.1.1.49), no gene assigned.

Subsystem: Glycolysis / Gluconeogenesis